Carotenoid biosynthesis in Pseudomonas putida (strain KT2440)
Subsystem of Path2Models BMID000000141875, a genome-scale metabolic model of Pseudomonas putida (strain KT2440). It holds 10 reactions and 2 genes.
The model assigns no subsystems; reactions are grouped by the KEGG pathway of their KEGG reaction, so a group may be only a fragment of its pathway. Arrows are two-way because the pipeline did not curate directions.

1. alpha-cryptoxanthin,NADH:oxygen 3-oxidoreductase (MNXR60535_i), EC 1.14.13.129
   H2O + lutein + NAD(+) <-> H(+) + NADH(2-) + alpha-cryptoxanthin + dioxygen  (intracellular)
   Genes: PP_3246

2. echinenone,NADH:oxygen 3'-oxidoreductase (MNXR60438_i), EC 1.14.13.129
   H2O + 3'-hydroxyechinenone + NAD(+) <-> H(+) + NADH(2-) + echinenone + dioxygen  (intracellular)
   Genes: PP_3246

3. echinenone,NADH:oxygen 3-oxidoreductase (MNXR17398_i), EC 1.14.13.129
   H2O + 3-hydroxyechinenone + NAD(+) <-> H(+) + NADH(2-) + echinenone + dioxygen  (intracellular)
   Genes: PP_3246

4. canthaxanthin,NADH:oxygen 3-oxidoreductase (MNXR17404_i), EC 1.14.13.129
   H2O + adonirubin + NAD(+) <-> H(+) + NADH(2-) + canthaxanthin + dioxygen  (intracellular)
   Genes: PP_3246

5. phoenicoxanthin,NADH:oxygen 3'-oxidoreductase (MNXR17408_i), EC 1.14.13.129
   H2O + astaxanthin + NAD(+) <-> H(+) + NADH(2-) + adonirubin + dioxygen  (intracellular)
   Genes: PP_3246

6. 3'-hydroxyechinenone,NADH:oxygen 3-oxidoreductase (MNXR60441_i), EC 1.14.13.129
   H2O + adonixanthin + NAD(+) <-> H(+) + NADH(2-) + 3'-hydroxyechinenone + dioxygen  (intracellular)
   Genes: PP_3246

7. 3-hydroxyechinenone,NADH:oxygen 3'-oxidoreductase (MNXR17406_i), EC 1.14.13.129
   H2O + adonixanthin + NAD(+) <-> H(+) + NADH(2-) + dioxygen + 3-hydroxyechinenone  (intracellular)
   Genes: PP_3246

8. beta-cryptoxanthin,NADH:oxygen 3'-oxidoreductase (MNXR9392_i), EC 1.14.13.129
   H2O + zeaxanthin + NAD(+) <-> H(+) + NADH(2-) + beta-cryptoxanthin + dioxygen  (intracellular)
   Genes: PP_3246 or MetaCyc_GIXO_3322_MONOMER

9. beta-carotene,NADH:oxygen 3-oxidoreductase (MNXR9391_i), EC 1.14.13.129
   beta-cryptoxanthin + H2O + NAD(+) <-> H(+) + NADH(2-) + dioxygen + all-trans-beta-carotene  (intracellular)
   Genes: PP_3246

10. alpha-carotene,NADH:oxygen 3-oxidoreductase (MNXR60434_i), EC 1.14.13.129
   H2O + NAD(+) + zeinoxanthin <-> H(+) + NADH(2-) + alpha-carotene + dioxygen  (intracellular)
   Genes: PP_3246